Lactobacillus uvarum DSM 19971 (Tjmoutinho/Lactobacillus): D-Glutamine and D-glutamate metabolism
Organism: Liquorilactobacillus uvarum DSM 19971
3 reactions and 3 genes.
The model file names no subsystems; reactions are grouped by the subsystem or pathway that their identifiers have in BiGG, VMH, KEGG or MetaCyc, so a group may be only a fragment of its pathway.

1. glutamate racemase (rxn00193_c), EC 5.1.1.3
   L-Glutamate <-> D-Glutamate  (cytosol)
   Genes: 1423812_._3_._peg_._62 or 1423812_._3_._peg_._1510

2. UDP-N-acetylmuramoyl-L-alanine:D-glutamate ligase(ADP-forming) (rxn02008_c), EC 6.3.2.9
   ATP + D-Glutamate + UDP-N-acetylmuramoyl-L-alanine -> ADP + Phosphate + H+ + UDP-N-acetylmuramoyl-L-alanyl-D-glutamate  (cytosol)
   Genes: 1423812_._3_._peg_._1500

3. UDP-N-acetylmuramate:L-alanine ligase (ADP-forming) (rxn02286_c), EC 6.3.2.8
   ATP + L-Alanine + UDP-MurNAc -> ADP + Phosphate + H+ + UDP-N-acetylmuramoyl-L-alanine  (cytosol)

Genes: 1423812_._3_._peg_._1500, 1423812_._3_._peg_._62, 1423812_._3_._peg_._1510